Organism: Saccharomyces cerevisiae
Category: Metabolite Pathway / Metabolic

Summary
The biosynthesis of cardiolipin (CL) begins in the endoplasmic reticulum. Glycerone phosphate interacts with an NADPH resulting in the release of NADP and glycerol 3-phosphate. Glycerol 3-phosphate reacts with glycerol-3-phosphate O-acyltransferase resulting in the release of 1-acyl-sn-glycerol 3-phosphate (lysophosphatidic acid or LysoPA). The resulting compound reacts with an acyl-CoA via lysophosphatidate acyltransferase, resulting in the release of a phosphatidic acid (PA or 1,2-diacyl-sn-glycerol 3-phosphate). Phosphatidic acid is transported to the mitochondrial outer membrane. Once in, it gets transported into the mitochondrial inner membrane. The phosphatidic acid reacts with cytidine triphosphate through a phosphatidate cytidyltransferase resulting in the release of a CDP-diacylglycerol (CDP-DG). The resulting compound reacts with a glycerol 3-phosphate through a CDP-diacylglycerol-glycerol-3-phosphate 3-phosphatidyltransferase resulting in the release of cytidine monophosphate and phosphatidylglycerophosphate (PGP). PGP reacts with phosphatidylglycerophosphatase GEP4 resulting in the release of phosphatidylglycerol (PG). PG reacts with a CDP-DG through a cardiolipin synthase resulting in the release of CL and cytidine monophosphate. Cardiolipin remodelling begins with the removal of an acyl chain to form 1-monolysocardiolipin (1-MLCL) via the lipase Cld1p. This is followed by the enzyme Taz1p transferring an acyl chain from a phospholipid (e.g. phosphatidylcholine) to reform cardiolipin.

Reactions and transport
1. Hydrogen Ion + Glycerone phosphate + NADPH => NADP + Glycerol 3-phosphate
2. (2E)-Hexadecenoyl-CoA + Glycerol 3-phosphate => Coenzyme A + 1-palmitoylglycerol 3-phosphate; catalyst: Glycerol-3-phosphate O-acyltransferase (GPT2, SCT1)
3. Palmityl-CoA + 1-palmitoylglycerol 3-phosphate => Coenzyme A + PA(14:1(9Z)/15:0); catalyst: oleoyl-CoA: lysophosphatidate acyltransferase (LOA1, ALE1, TGL4, SLC1, TGL5)
4. Transport: PA(14:1(9Z)/15:0) [Endoplasmic Reticulum] => PA(14:1(9Z)/15:0) [Mitochondrial Outer Membrane]; transporter: ERMES COMPLEX (MMM1, MDM12, MDM10, MDM34)
5. Transport: PA(14:1(9Z)/15:0) [Mitochondrial Outer Membrane] => PA(14:1(9Z)/15:0) [Inner Membrane]; transporter: Ups1/Mdm35p heterodimer (UPS1, MDM35)
6. Cytidine triphosphate + Hydrogen Ion + PA(14:1(9Z)/15:0) => CDP-DG(14:1(9Z)/15:0) + Pyrophosphate; catalyst: Phosphatidate cytidylyltransferase (CDS1, TAM41); EC 2.7.7.41
7. CDP-DG(14:1(9Z)/15:0) + Glycerol 3-phosphate => Cytidine monophosphate + PGP(16:0/16:0) + Hydrogen Ion; catalyst: CDP-diacylglycerol--glycerol-3-phosphate 3-phosphatidyltransferase (PGS1); EC 2.7.8.5
8. Water + PGP(16:0/16:0) => PG(16:0/16:0) + Phosphate; catalyst: Phosphatidylglycerophosphatase GEP4, mitochondrial (GEP4); EC 3.1.3.27
9. CDP-DG(15:1(11Z)/18:0) + PG(16:0/16:0) => Cytidine monophosphate + Hydrogen Ion + CL(14:1(9Z)/15:0/15:1(11Z)/18:0); catalyst: Cardiolipin synthase (CMP-forming) (CRD1); EC 2.7.8.41
10. CL(14:1(9Z)/15:0/15:1(11Z)/18:0) => CL(14:1(9Z)/15:0/15:1(11Z)/18:0) (the change is not specified)
11. CL(14:1(9Z)/15:0/15:1(11Z)/18:0) => 1-MLCL(0:0/16:0/16:0/16:0); catalyst: lipase Cldp1 (CENPK1137D_3078)
12. 1-MLCL(0:0/16:0/16:0/16:0) => 2-MLCL(16:0/16:0/16:0/0:0)
13. 2-MLCL(16:0/16:0/16:0/0:0) => 2-MLCL(16:0/16:0/16:0/0:0) (the change is not specified)
14. 2-MLCL(16:0/16:0/16:0/0:0) => CL(14:1(9Z)/15:0/15:1(11Z)/18:0); catalyst: transacylase Taz1p (CENPK1137D_1833)

Proteins
Glycerol-3-phosphate O-acyltransferase 2 (GPT2, P36148); Glycerol-3-phosphate O-acyltransferase 1 (SCT1, P32784); acyl-CoA:lyso-phospholipid acyltransferase (ALE1, Q08548); Probable 1-acyl-sn-glycerol-3-phosphate acyltransferase (SLC1, P33333); Lipase 4 (TGL4, P36165); Lysophosphatidic acid:oleoyl-CoA acyltransferase 1 (LOA1, Q06508); Lipase 5 (TGL5, Q12043); CDP-diacylglycerol--glycerol-3-phosphate 3-phosphatidyltransferase (PGS1, P25578); Phosphatidate cytidylyltransferase, mitochondrial (TAM41, P53230); Phosphatidylglycerophosphatase GEP4, mitochondrial (GEP4, P38812); Protein UPS1, mitochondrial (UPS1, Q05776); Mitochondrial distribution and morphology protein 34 (MDM34, P53083); Phosphatidate cytidylyltransferase (CDS1, P38221); Mitochondrial distribution and morphology protein 35 (MDM35, O60200); Maintenance of mitochondrial morphology protein 1 (MMM1, P41800); Mitochondrial distribution and morphology protein 10 (MDM10, P18409); Mitochondrial distribution and morphology protein 12 (MDM12, Q92328); Cardiolipin synthase (CMP-forming) (CRD1, Q07560); lipase Cldp1 (CENPK1137D_3078, N1P9W4); transacylase Taz1p (CENPK1137D_1833, N1NWI7)

Metabolites
(2E)-Hexadecenoyl-CoA; 1-MLCL(0:0/16:0/16:0/16:0); 1-palmitoylglycerol 3-phosphate; 2-MLCL(16:0/16:0/16:0/0:0); CDP-DG(14:1(9Z)/15:0); CDP-DG(15:1(11Z)/18:0); CL(14:1(9Z)/15:0/15:1(11Z)/18:0); Coenzyme A; Cytidine monophosphate; Cytidine triphosphate; Glycerol 3-phosphate; Glycerone phosphate; Hydrogen Ion; NADP; NADPH; PA(14:1(9Z)/15:0); PG(16:0/16:0); PGP(16:0/16:0); Palmityl-CoA; Phosphate; Pyrophosphate; Water

References
PMID 8196651, PMID 7961476, PMID 15210723, PMID 7476212, PMID 8789261, PMID 9169874, PMID 11544256, PMID 8196765, PMID 24374639, PMID 7608137, PMID 1332308, PMID 8972579, PMID 8203164

Pathway: Cardiolipin Biosynthesis CL(14:1(9Z)/15:0/15:1(11Z)/18:0) (SMP0009871, PW010729)